One subsystem of H. lacustris strain nies (asaldivar93/haematococcus_lacustris), a genome-scale metabolic model of an organism or community that the file does not name: 3 reactions and 1 gene.
The model file names no subsystems; reactions are grouped by the subsystem or pathway that their identifiers have in BiGG, VMH, KEGG or MetaCyc, so a group may be only a fragment of its pathway.

- formate + NAD(+) <-> CO2 + NADH in the cytoplasm. Formate dehydrogenase (EC 1.2.1.2), encoded by GFH06127.1.
- glyoxylate + H+ + NADH -> glycolate + NAD(+) in the chloroplast. Glycerate dehydrogenase, chloroplast, encoded by GFH06127.1.
- H+ + NADH + 3-hydroxypyruvate -> (R)-glycerate + NAD(+) in the chloroplast. Glycerate dehydrogenase, chloroplast (EC 1.1.1.26, 1.1.1.29, 1.1.1.81), encoded by GFH06127.1.

Subsystem: G_Glyoxylate and dicarboxylate metabolism